Glycerophospholipid metabolism in an organism or community that the file does not name (part 1 of 2)
Subsystem of Pseudomonas_E_iridis_S13_bc10_testmultiplegenomes (TheMEMOLab/SalmonMicrobialGenomeAtlas_SMGA), a genome-scale metabolic model of an organism or community that the file does not name. It holds 151 reactions and 28 genes.

- 1,2-Diacyl-sn-glycerol (didodecanoyl, n-C12:0) + ATP -> ADP + H+ + 1,2-didodecanoyl-sn-glycerol 3-phosphate in the cytosol. diacylglycerol kinase (n-C12:0), encoded by Pseudomonas_E_iridis_S13_bc10__testmultiplegenomes.RAST.CDS.3251.
- CTP + H+ + 1,2-didodecanoyl-sn-glycerol 3-phosphate -> CDP-1,2-didodecanoylglycerol + Diphosphate in the cytosol. CDP-diacylglycerol synthetase (n-C12:0) (EC 2.7.7.41), encoded by Pseudomonas_E_iridis_S13_bc10__testmultiplegenomes.RAST.CDS.3332.
- CDP-1,2-didodecanoylglycerol + Glycerol 3-phosphate -> CMP + H+ + Phosphatidylglycerophosphate (didodecanoyl, n-C12:0) in the cytosol. Phosphatidylglycerol synthase (n-C12:0) (EC 2.7.8.5), encoded by Pseudomonas_E_iridis_S13_bc10__testmultiplegenomes.RAST.CDS.1293.
- H2O + Phosphatidylglycerophosphate (didodecanoyl, n-C12:0) -> Phosphatidylglycerol (didodecanoyl, n-C12:0) + phosphate in the cytosol. phosphatidylglycerol phosphate phosphatase (n-C14:0) (EC 3.1.3.27), encoded by Pseudomonas_E_iridis_S13_bc10__testmultiplegenomes.RAST.CDS.5247.
- CDP-1,2-didodecanoylglycerol + L-serine -> CMP + H+ + phosphatidylserine (didodecanoyl, n-C12:0) in the cytosol. Phosphatidylserine syntase (n-C12:0) (EC 2.7.8.8), encoded by Pseudomonas_E_iridis_S13_bc10__testmultiplegenomes.RAST.CDS.1553 or Pseudomonas_E_iridis_S13_bc10__testmultiplegenomes.RAST.CDS.5496.
- H+ + phosphatidylserine (didodecanoyl, n-C12:0) -> CO2 + phosphatidylethanolamine (didodecanoyl, n-C12:0) in the cytosol. Phosphatidylserine decarboxylase (n-C12:0) (EC 4.1.1.65), encoded by Pseudomonas_E_iridis_S13_bc10__testmultiplegenomes.RAST.CDS.3954.
- 1,2-Diacyl-sn-glycerol (ditetradecanoyl, n-C14:0) + ATP -> ADP + H+ + 1,2-ditetradecanoyl-sn-glycerol 3-phosphate in the cytosol. diacylglycerol kinase (n-C14:0), encoded by Pseudomonas_E_iridis_S13_bc10__testmultiplegenomes.RAST.CDS.3251.
- CTP + H+ + 1,2-ditetradecanoyl-sn-glycerol 3-phosphate -> CDP-1,2-ditetradecanoylglycerol + Diphosphate in the cytosol. CDP-diacylglycerol synthetase (n-C14:0) (EC 2.7.7.41), encoded by Pseudomonas_E_iridis_S13_bc10__testmultiplegenomes.RAST.CDS.3332.
- CDP-1,2-ditetradecanoylglycerol + Glycerol 3-phosphate -> CMP + H+ + Phosphatidylglycerophosphate (ditetradecanoyl, n-C14:0) in the cytosol. Phosphatidylglycerol synthase (n-C14:0), encoded by Pseudomonas_E_iridis_S13_bc10__testmultiplegenomes.RAST.CDS.1293.
- H2O + Phosphatidylglycerophosphate (ditetradecanoyl, n-C14:0) -> Phosphatidylglycerol (ditetradecanoyl, n-C14:0) + phosphate in the cytosol. phosphatidylglycerol phosphate phosphatase (n-C14:0), encoded by Pseudomonas_E_iridis_S13_bc10__testmultiplegenomes.RAST.CDS.5247.
- CDP-1,2-ditetradecanoylglycerol + L-serine -> CMP + H+ + phosphatidylserine (ditetradecanoyl, n-C14:0) in the cytosol. Phosphatidylserine syntase (n-C14:0), encoded by Pseudomonas_E_iridis_S13_bc10__testmultiplegenomes.RAST.CDS.1553 or Pseudomonas_E_iridis_S13_bc10__testmultiplegenomes.RAST.CDS.5496.
- H+ + phosphatidylserine (ditetradecanoyl, n-C14:0) -> CO2 + phosphatidylethanolamine (ditetradecanoyl, n-C14:0) in the cytosol. Phosphatidylserine decarboxylase (n-C14:0), encoded by Pseudomonas_E_iridis_S13_bc10__testmultiplegenomes.RAST.CDS.3954.
- 1,2-Diacyl-sn-glycerol (ditetradec-7-enoyl, n-C14:1) + ATP -> ADP + H+ + 1,2-ditetradec-7-enoyl-sn-glycerol 3-phosphate in the cytosol. diacylglycerol kinase (n-C14:1), encoded by Pseudomonas_E_iridis_S13_bc10__testmultiplegenomes.RAST.CDS.3251.
- CTP + H+ + 1,2-ditetradec-7-enoyl-sn-glycerol 3-phosphate -> CDP-1,2-ditetradec-7-enoylglycerol + Diphosphate in the cytosol. CDP-diacylglycerol synthetase (n-C14:1) (EC 2.7.7.41), encoded by Pseudomonas_E_iridis_S13_bc10__testmultiplegenomes.RAST.CDS.3332.
- CDP-1,2-ditetradec-7-enoylglycerol + Glycerol 3-phosphate -> CMP + H+ + Phosphatidylglycerophosphate (ditetradec-7-enoyl, n-C14:1) in the cytosol. Phosphatidylglycerol synthase (n-C14:1), encoded by Pseudomonas_E_iridis_S13_bc10__testmultiplegenomes.RAST.CDS.1293.
- H2O + Phosphatidylglycerophosphate (ditetradec-7-enoyl, n-C14:1) -> Phosphatidylglycerol (ditetradec-7-enoyl, n-C14:1) + phosphate in the cytosol. phosphatidylglycerol phosphate phosphatase (n-C14:1), encoded by Pseudomonas_E_iridis_S13_bc10__testmultiplegenomes.RAST.CDS.5247.
- CDP-1,2-ditetradec-7-enoylglycerol + L-serine -> CMP + H+ + phosphatidylserine (ditetradec-7-enoyl, n-C14:1) in the cytosol. Phosphatidylserine syntase (n-C14:1), encoded by Pseudomonas_E_iridis_S13_bc10__testmultiplegenomes.RAST.CDS.1553 or Pseudomonas_E_iridis_S13_bc10__testmultiplegenomes.RAST.CDS.5496.
- H+ + phosphatidylserine (ditetradec-7-enoyl, n-C14:1) -> CO2 + phosphatidylethanolamine (ditetradec-7-enoyl, n-C14:1) in the cytosol. Phosphatidylserine decarboxylase (n-C14:1), encoded by Pseudomonas_E_iridis_S13_bc10__testmultiplegenomes.RAST.CDS.3954.
- 1,2-Diacyl-sn-glycerol (dihexadecanoyl, n-C16:0) + ATP -> ADP + H+ + 1,2-dihexadecanoyl-sn-glycerol 3-phosphate in the cytosol. diacylglycerol kinase (n-C16:0) (EC 2.7.1.107), encoded by Pseudomonas_E_iridis_S13_bc10__testmultiplegenomes.RAST.CDS.3251.
- CTP + H+ + 1,2-dihexadecanoyl-sn-glycerol 3-phosphate -> CDP-1,2-dihexadecanoylglycerol + Diphosphate in the cytosol. CDP-diacylglycerol synthetase (n-C16:0) (EC 2.7.7.41), encoded by Pseudomonas_E_iridis_S13_bc10__testmultiplegenomes.RAST.CDS.3332.
- CDP-1,2-dihexadecanoylglycerol + Glycerol 3-phosphate -> CMP + H+ + Phosphatidylglycerophosphate (dihexadecanoyl, n-C16:0) in the cytosol. Phosphatidylglycerol synthase (n-C16:0) (EC 2.7.8.5), encoded by Pseudomonas_E_iridis_S13_bc10__testmultiplegenomes.RAST.CDS.1293.
- H2O + Phosphatidylglycerophosphate (dihexadecanoyl, n-C16:0) -> Phosphatidylglycerol (dihexadecanoyl, n-C16:0) + phosphate in the cytosol. phosphatidylglycerol phosphate phosphatase (n-C16:0) (EC 3.1.3.27), encoded by Pseudomonas_E_iridis_S13_bc10__testmultiplegenomes.RAST.CDS.5247.
- CDP-1,2-dihexadecanoylglycerol + L-serine -> CMP + H+ + phosphatidylserine (dihexadecanoyl, n-C16:0) in the cytosol. Phosphatidylserine syntase (n-C16:0) (EC 2.7.8.8), encoded by Pseudomonas_E_iridis_S13_bc10__testmultiplegenomes.RAST.CDS.5496 or Pseudomonas_E_iridis_S13_bc10__testmultiplegenomes.RAST.CDS.1553.
- H+ + phosphatidylserine (dihexadecanoyl, n-C16:0) -> CO2 + phosphatidylethanolamine (dihexadecanoyl, n-C16:0) in the cytosol. Phosphatidylserine decarboxylase (n-C16:0) (EC 4.1.1.65), encoded by Pseudomonas_E_iridis_S13_bc10__testmultiplegenomes.RAST.CDS.3954.
- 1,2-Diacyl-sn-glycerol (dihexadec-9-enoyl, n-C16:1) + ATP -> ADP + H+ + 1,2-dihexadec-9-enoyl-sn-glycerol 3-phosphate in the cytosol. diacylglycerol kinase (n-C16:1), encoded by Pseudomonas_E_iridis_S13_bc10__testmultiplegenomes.RAST.CDS.3251.
- CTP + H+ + 1,2-dihexadec-9-enoyl-sn-glycerol 3-phosphate -> CDP-1,2-dihexadec-9-enoylglycerol + Diphosphate in the cytosol. CDP-diacylglycerol synthetase (n-C16:1) (EC 2.7.7.41), encoded by Pseudomonas_E_iridis_S13_bc10__testmultiplegenomes.RAST.CDS.3332.
- CDP-1,2-dihexadec-9-enoylglycerol + Glycerol 3-phosphate -> CMP + H+ + Phosphatidylglycerophosphate (dihexadec-9-enoyl, n-C16:1) in the cytosol. Phosphatidylglycerol synthase (n-C16:1) (EC 2.7.8.5), encoded by Pseudomonas_E_iridis_S13_bc10__testmultiplegenomes.RAST.CDS.1293.
- H2O + Phosphatidylglycerophosphate (dihexadec-9-enoyl, n-C16:1) -> Phosphatidylglycerol (dihexadec-9-enoyl, n-C16:1) + phosphate in the cytosol. phosphatidylglycerol phosphate phosphatase (n-C16:1) (EC 3.1.3.27), encoded by Pseudomonas_E_iridis_S13_bc10__testmultiplegenomes.RAST.CDS.5247.
- CDP-1,2-dihexadec-9-enoylglycerol + L-serine -> CMP + H+ + phosphatidylserine (dihexadec-9-enoyl, n-C16:1) in the cytosol. Phosphatidylserine syntase (n-C16:1) (EC 2.7.8.8), encoded by Pseudomonas_E_iridis_S13_bc10__testmultiplegenomes.RAST.CDS.5496 or Pseudomonas_E_iridis_S13_bc10__testmultiplegenomes.RAST.CDS.1553.
- H+ + phosphatidylserine (dihexadec-9-enoyl, n-C16:1) -> CO2 + phosphatidylethanolamine (dihexadec-9enoyl, n-C16:1) in the cytosol. Phosphatidylserine decarboxylase (n-C16:1) (EC 4.1.1.65), encoded by Pseudomonas_E_iridis_S13_bc10__testmultiplegenomes.RAST.CDS.3954.
- 1,2-Diacyl-sn-glycerol (dioctadecanoyl, n-C18:0) + ATP -> ADP + H+ + 1,2-dioctadecanoyl-sn-glycerol 3-phosphate in the cytosol. diacylglycerol kinase (n-C18:0), encoded by Pseudomonas_E_iridis_S13_bc10__testmultiplegenomes.RAST.CDS.3251.
- CTP + H+ + 1,2-dioctadecanoyl-sn-glycerol 3-phosphate -> CDP-1,2-dioctadecanoylglycerol + Diphosphate in the cytosol. CDP-diacylglycerol synthetase (n-C18:0) (EC 2.7.7.41), encoded by Pseudomonas_E_iridis_S13_bc10__testmultiplegenomes.RAST.CDS.3332.
- CDP-1,2-dioctadecanoylglycerol + Glycerol 3-phosphate -> CMP + H+ + Phosphatidylglycerophosphate (dioctadecanoyl, n-C18:0) in the cytosol. Phosphatidylglycerol synthase (n-C18:0) (EC 2.7.8.5), encoded by Pseudomonas_E_iridis_S13_bc10__testmultiplegenomes.RAST.CDS.1293.
- H2O + Phosphatidylglycerophosphate (dioctadecanoyl, n-C18:0) -> Phosphatidylglycerol (dioctadecanoyl, n-C18:0) + phosphate in the cytosol. phosphatidylglycerol phosphate phosphatase (n-C18:0) (EC 3.1.3.27), encoded by Pseudomonas_E_iridis_S13_bc10__testmultiplegenomes.RAST.CDS.5247.
- 2 Phosphatidylglycerol (dioctadecanoyl, n-C18:0) <-> cardiolipin (tetraoctadecanoyl, n-C18:0) + Glycerol in the cytosol. stearoyl-cardiolipin synthase, no gene assigned.
- ATP + Glycerol -> ADP + Glycerol 3-phosphate + H+ in the cytosol. Glycerol Kinase (EC 2.7.1.30), encoded by Pseudomonas_E_iridis_S13_bc10__testmultiplegenomes.RAST.CDS.5759 or Pseudomonas_E_iridis_S13_bc10__testmultiplegenomes.RAST.CDS.3728.
- Dodecanoyl-ACP (n-C12:0ACP) + Glycerol 3-phosphate -> 1-acyl-sn-glycerol 3-phosphate(2-) + acyl carrier protein in the cytosol. glycerol-3-phosphate acyltransferase (C12:0) (EC 2.3.1.15), encoded by Pseudomonas_E_iridis_S13_bc10__testmultiplegenomes.RAST.CDS.3355 or (Pseudomonas_E_iridis_S13_bc10__testmultiplegenomes.RAST.CDS.4038 or Pseudomonas_E_iridis_S13_bc10__testmultiplegenomes.RAST.CDS.4039 or Pseudomonas_E_iridis_S13_bc10__testmultiplegenomes.RAST.CDS.334).
- 1-acyl-sn-glycerol 3-phosphate(2-) + H2O -> laurate + Glycerol 3-phosphate + H+ in the cytosol. Lysophospholipase L1 (2-acylglycerophosphotidate, n-C12:0), encoded by Pseudomonas_E_iridis_S13_bc10__testmultiplegenomes.RAST.CDS.4840 or Pseudomonas_E_iridis_S13_bc10__testmultiplegenomes.RAST.CDS.137.
- Glycerol 3-phosphate + Myristoyl-ACP (n-C14:0ACP) -> 1-tetradecanoyl-sn-glycerol 3-phosphate + acyl carrier protein in the cytosol. glycerol-3-phosphate acyltransferase (C14:0) (EC 2.3.1.15), encoded by Pseudomonas_E_iridis_S13_bc10__testmultiplegenomes.RAST.CDS.3355.
- 1-tetradecanoyl-sn-glycerol 3-phosphate + Myristoyl-ACP (n-C14:0ACP) -> acyl carrier protein + 1,2-ditetradecanoyl-sn-glycerol 3-phosphate in the cytosol. 1-tetradecanoyl-sn-glycerol 3-phosphate O-acyltransferase (n-C14:0) (EC 2.3.1.51), encoded by Pseudomonas_E_iridis_S13_bc10__testmultiplegenomes.RAST.CDS.2691 or Pseudomonas_E_iridis_S13_bc10__testmultiplegenomes.RAST.CDS.3146 or Pseudomonas_E_iridis_S13_bc10__testmultiplegenomes.RAST.CDS.4440.
- CoA + Palmitoyl-ACP (n-C16:0ACP) <-> acyl carrier protein + Palmitoyl-CoA (n-C16:0CoA) in the cytosol. hexadecanoyl-ACP[acyl-carrier-protein] transferase, encoded by Pseudomonas_E_iridis_S13_bc10__testmultiplegenomes.RAST.CDS.332 or Pseudomonas_E_iridis_S13_bc10__testmultiplegenomes.RAST.CDS.4942.
- CoA + Octadecanoyl-ACP (n-C18:0ACP) <-> acyl carrier protein + Stearoyl-CoA (n-C18:0CoA) in the cytosol. stearyl-ACP[acyl-carrier-protein] transferase, encoded by Pseudomonas_E_iridis_S13_bc10__testmultiplegenomes.RAST.CDS.332 or Pseudomonas_E_iridis_S13_bc10__testmultiplegenomes.RAST.CDS.4942.
- CoA + Myristoyl-ACP (n-C14:0ACP) <-> acyl carrier protein + Tetradecanoyl-CoA (n-C14:0CoA) in the cytosol. tetradecanoyl-ACP[acyl-carrier-protein] transferase, encoded by Pseudomonas_E_iridis_S13_bc10__testmultiplegenomes.RAST.CDS.332 or Pseudomonas_E_iridis_S13_bc10__testmultiplegenomes.RAST.CDS.4942.
- 1-tetradecanoyl-sn-glycerol 3-phosphate + H2O -> Glycerol 3-phosphate + H+ + tetradecanoate (n-C14:0) in the cytosol. Lysophospholipase L1 (2-acylglycerophosphotidate, n-C14:0), encoded by Pseudomonas_E_iridis_S13_bc10__testmultiplegenomes.RAST.CDS.4840 or Pseudomonas_E_iridis_S13_bc10__testmultiplegenomes.RAST.CDS.137.
- Glycerol 3-phosphate + cis-tetradec-7-enoyl-[acyl-carrier protein] (n-C14:1) -> 1-tetradec-7-enoyl-sn-glycerol 3-phosphate + acyl carrier protein in the cytosol. glycerol-3-phosphate acyltransferase (C14:1) (EC 2.3.1.15), encoded by Pseudomonas_E_iridis_S13_bc10__testmultiplegenomes.RAST.CDS.3355 or (Pseudomonas_E_iridis_S13_bc10__testmultiplegenomes.RAST.CDS.4039 or Pseudomonas_E_iridis_S13_bc10__testmultiplegenomes.RAST.CDS.334 or Pseudomonas_E_iridis_S13_bc10__testmultiplegenomes.RAST.CDS.4038).
- 1-tetradec-7-enoyl-sn-glycerol 3-phosphate + H2O -> Glycerol 3-phosphate + H+ + tetradecenoate (n-C14:1) in the cytosol. Lysophospholipase L1 (2-acylglycerophosphotidate, n-C14:1), encoded by Pseudomonas_E_iridis_S13_bc10__testmultiplegenomes.RAST.CDS.4840 or Pseudomonas_E_iridis_S13_bc10__testmultiplegenomes.RAST.CDS.137.
- Glycerol 3-phosphate + Palmitoyl-ACP (n-C16:0ACP) -> 1-hexadecanoyl-sn-glycerol 3-phosphate + acyl carrier protein in the cytosol. glycerol-3-phosphate acyltransferase (C16:0) (EC 2.3.1.15), encoded by Pseudomonas_E_iridis_S13_bc10__testmultiplegenomes.RAST.CDS.3355 or (Pseudomonas_E_iridis_S13_bc10__testmultiplegenomes.RAST.CDS.4039 or Pseudomonas_E_iridis_S13_bc10__testmultiplegenomes.RAST.CDS.334 or Pseudomonas_E_iridis_S13_bc10__testmultiplegenomes.RAST.CDS.4038).
- 1-hexadecanoyl-sn-glycerol 3-phosphate + H2O -> Glycerol 3-phosphate + H+ + Hexadecanoate (n-C16:0) in the cytosol. Lysophospholipase L1 (2-acylglycerophosphotidate, n-C16:0), encoded by Pseudomonas_E_iridis_S13_bc10__testmultiplegenomes.RAST.CDS.137 or Pseudomonas_E_iridis_S13_bc10__testmultiplegenomes.RAST.CDS.4840.
- Glycerol 3-phosphate + cis-hexadec-9-enoyl-[acyl-carrier protein] (n-C16:1) -> 1-hexadec-9-enoyl-sn-glycerol 3-phosphate + acyl carrier protein in the cytosol. glycerol-3-phosphate acyltransferase (C16:1) (EC 2.3.1.15), encoded by Pseudomonas_E_iridis_S13_bc10__testmultiplegenomes.RAST.CDS.3355.
- 1-hexadec-9-enoyl-sn-glycerol 3-phosphate + H2O -> Glycerol 3-phosphate + H+ + Hexadecenoate (n-C16:1) in the cytosol. Lysophospholipase L1 (2-acylglycerophosphotidate, n-C16:1), encoded by Pseudomonas_E_iridis_S13_bc10__testmultiplegenomes.RAST.CDS.4840 or Pseudomonas_E_iridis_S13_bc10__testmultiplegenomes.RAST.CDS.137.
- Glycerol 3-phosphate + Octadecanoyl-ACP (n-C18:0ACP) -> 1-octadecanoyl-sn-glycerol 3-phosphate + acyl carrier protein in the cytosol. glycerol-3-phosphate acyltransferase (C18:0) (EC 2.3.1.15), encoded by Pseudomonas_E_iridis_S13_bc10__testmultiplegenomes.RAST.CDS.3355.
- 1-octadecanoyl-sn-glycerol 3-phosphate + Octadecanoyl-ACP (n-C18:0ACP) -> acyl carrier protein + 1,2-dioctadecanoyl-sn-glycerol 3-phosphate in the cytosol. 1-octadecanoyl-sn-glycerol 3-phosphate O-acyltransferase (n-C18:0) (EC 2.3.1.51), no gene assigned.
- 1-octadecanoyl-sn-glycerol 3-phosphate + H2O -> Glycerol 3-phosphate + H+ + octadecanoate (n-C18:0) in the cytosol. Lysophospholipase L1 (2-acylglycerophosphotidate, n-C18:0), encoded by Pseudomonas_E_iridis_S13_bc10__testmultiplegenomes.RAST.CDS.4840 or Pseudomonas_E_iridis_S13_bc10__testmultiplegenomes.RAST.CDS.137.
- Glycerol 3-phosphate + cis-octadec-11-enoyl-[acyl-carrier protein] (n-C18:1) -> 1-octadec-11-enoyl-sn-glycerol 3-phosphate + acyl carrier protein in the cytosol. glycerol-3-phosphate acyltransferase (C18:1) (EC 2.3.1.15), encoded by Pseudomonas_E_iridis_S13_bc10__testmultiplegenomes.RAST.CDS.3355.
- 1-octadec-11-enoyl-sn-glycerol 3-phosphate + cis-octadec-11-enoyl-[acyl-carrier protein] (n-C18:1) -> acyl carrier protein + 1,2-dioctadec-11-enoyl-sn-glycerol 3-phosphate in the cytosol. 1-octadec-7-enoyl-sn-glycerol 3-phosphate O-acyltransferase (n-C18:1) (EC 2.3.1.51), encoded by Pseudomonas_E_iridis_S13_bc10__testmultiplegenomes.RAST.CDS.4440 or Pseudomonas_E_iridis_S13_bc10__testmultiplegenomes.RAST.CDS.2691 or Pseudomonas_E_iridis_S13_bc10__testmultiplegenomes.RAST.CDS.3146.
- CTP + H+ + 1,2-dioctadec-11-enoyl-sn-glycerol 3-phosphate -> CDP-1,2-dioctadec-11-enoylglycerol + Diphosphate in the cytosol. CDP-diacylglycerol synthetase (n-C18:1) (EC 2.7.7.41), encoded by Pseudomonas_E_iridis_S13_bc10__testmultiplegenomes.RAST.CDS.3332.
- CDP-1,2-dioctadec-11-enoylglycerol + Glycerol 3-phosphate -> CMP + H+ + Phosphatidylglycerophosphate (dioctadec-11-enoyl, n-C18:1) in the cytosol. Phosphatidylglycerol synthase (n-C18:1) (EC 2.7.8.5), encoded by Pseudomonas_E_iridis_S13_bc10__testmultiplegenomes.RAST.CDS.1293.
- H2O + Phosphatidylglycerophosphate (dioctadec-11-enoyl, n-C18:1) -> Phosphatidylglycerol (dioctadec-11-enoyl, n-C18:1) + phosphate in the cytosol. phosphatidylglycerol phosphate phosphatase (n-C18:1) (EC 3.1.3.27), encoded by Pseudomonas_E_iridis_S13_bc10__testmultiplegenomes.RAST.CDS.5247.
- CDP-1,2-dioctadec-11-enoylglycerol + L-serine -> CMP + H+ + phosphatidylserine (dioctadec-11-enoyl, n-C18:1) in the cytosol. Phosphatidylserine syntase (n-C18:1) (EC 2.7.8.8), encoded by Pseudomonas_E_iridis_S13_bc10__testmultiplegenomes.RAST.CDS.1553 or Pseudomonas_E_iridis_S13_bc10__testmultiplegenomes.RAST.CDS.5496.
- H+ + phosphatidylserine (dioctadec-11-enoyl, n-C18:1) -> CO2 + phosphatidylethanolamine (dioctadec-11-enoyl, n-C18:1) in the cytosol. Phosphatidylserine decarboxylase (n-C18:1) (EC 4.1.1.65), encoded by Pseudomonas_E_iridis_S13_bc10__testmultiplegenomes.RAST.CDS.3954.
- 1-octadec-11-enoyl-sn-glycerol 3-phosphate + H2O -> Glycerol 3-phosphate + H+ + octadecenoate (n-C18:1) in the cytosol. Lysophospholipase L1 (2-acylglycerophosphotidate, n-C18:1), encoded by Pseudomonas_E_iridis_S13_bc10__testmultiplegenomes.RAST.CDS.4840 or Pseudomonas_E_iridis_S13_bc10__testmultiplegenomes.RAST.CDS.137.
- fa4coa,Anteiso-C15:0 CoA Anteisopentadecanoyl-CoA + Glycerol 3-phosphate + H+ -> 1-anteisopentadecanoyl-sn-glycerol 3-phosphate (12-methyl-tetradecanoyl, anteiso-C15) + CoA in the cytosol. anteisopentadecanoyl-glycerol-3-phosphate O-acyltransferase, encoded by Pseudomonas_E_iridis_S13_bc10__testmultiplegenomes.RAST.CDS.3355.
- fa12coa,Anteiso-C17:0 CoA Anteisoheptadecanoyl-CoA + Glycerol 3-phosphate -> 1-anteisoheptadecanoyl-sn-glycerol 3-phosphate (14-methyl-hexadecanoyl, anteiso-C17) + CoA in the cytosol. anteisoheptadecanoyl-glycerol-3-phosphate O-acyltransferase, encoded by Pseudomonas_E_iridis_S13_bc10__testmultiplegenomes.RAST.CDS.3355.
- Glycerol 3-phosphate + H+ + fa1coa,Iso-C14:0 CoA Isotetradecanoyl-CoA -> 1-isotetradecanoyl-sn-glycerol 3-phosphate (12-methyl-tridecanoyl, iso-C14) + CoA in the cytosol. isotetradecanoyl-glycerol-3-phosphate O-acyltransferase, encoded by Pseudomonas_E_iridis_S13_bc10__testmultiplegenomes.RAST.CDS.3355.
- Glycerol 3-phosphate + H+ + fa3coa,Iso-C15:0 CoA Isopentadecanoyl-CoA -> 1-isopentadecanoyl-sn-glycerol 3-phosphate (13-methyl-tetradecanoyl, iso-C15) + CoA in the cytosol. isopentadecanoyl-glycerol-3-phosphate O-acyltransferase, encoded by Pseudomonas_E_iridis_S13_bc10__testmultiplegenomes.RAST.CDS.3355.
- Glycerol 3-phosphate + H+ + fa6coa,Iso-C16:0 CoA Isohexadecanoyl-CoA -> 1-isohexadecanoyl-sn-glycerol 3-phosphate (14-methyl-pentadecanoyl, iso-C16) + CoA in the cytosol. isohexadecanoyl-glycerol-3-phosphate O-acyltransferase, encoded by Pseudomonas_E_iridis_S13_bc10__testmultiplegenomes.RAST.CDS.3355.
- Glycerol 3-phosphate + fa11coa, Iso-C17:0 CoA Isoheptadecanoyl-CoA -> 1-isoheptadecanoyl-sn-glycerol 3-phosphate (15-methyl-hexadecanoyl, iso-C17) + CoA in the cytosol. isoheptadecanoyl-glycerol-3-phosphate O-acyltransferase, encoded by Pseudomonas_E_iridis_S13_bc10__testmultiplegenomes.RAST.CDS.3355.
- Glycerol 3-phosphate + NAD+ <-> Dihydroxyacetone phosphate + H+ + NADH in the cytosol. Glycerol-3-Phosphate Dehydrogenase (NAD) (EC 1.1.1.8, 1.1.1.94), encoded by Pseudomonas_E_iridis_S13_bc10__testmultiplegenomes.RAST.CDS.278.
- Dihydroxyacetone phosphate + H2O -> glycerone + phosphate in the cytosol. Alkaline Phosphatase (EC 3.1.3, 3.1.3.1, 3.1.3.2), encoded by Pseudomonas_E_iridis_S13_bc10__testmultiplegenomes.RAST.CDS.2730 or Pseudomonas_E_iridis_S13_bc10__testmultiplegenomes.RAST.CDS.3112 or Pseudomonas_E_iridis_S13_bc10__testmultiplegenomes.RAST.CDS.3111.
- Glycerol 3-phosphate + NADP+ -> Dihydroxyacetone phosphate + H+ + NADPH in the cytosol. glycerol-3-phosphate dehydrogenase (NADP) (EC 1.1.1.94), encoded by Pseudomonas_E_iridis_S13_bc10__testmultiplegenomes.RAST.CDS.278.
- Glycerol 3-phosphate + Ubiquinone-8 -> Dihydroxyacetone phosphate + Ubiquinol-8 in the cytosol. glycerol-3-phosphate dehydrogenase (ubiquinone-8), encoded by Pseudomonas_E_iridis_S13_bc10__testmultiplegenomes.RAST.CDS.5757 or Pseudomonas_E_iridis_S13_bc10__testmultiplegenomes.RAST.CDS.3729.
- Glycerol 3-phosphate + Menaquinone 8 -> Dihydroxyacetone phosphate + Menaquinol 8 in the cytosol. glycerol-3-phosphate dehydrogenase (menaquinone-8), encoded by Pseudomonas_E_iridis_S13_bc10__testmultiplegenomes.RAST.CDS.3729 or Pseudomonas_E_iridis_S13_bc10__testmultiplegenomes.RAST.CDS.5757.
- 2-Demethylmenaquinone 8 + Glycerol 3-phosphate -> 2-Demethylmenaquinol 8 + Dihydroxyacetone phosphate in the cytosol. glycerol-3-phosphate dehydrogenase (demethylmenaquinone-8) (EC 1.1.99.5), encoded by Pseudomonas_E_iridis_S13_bc10__testmultiplegenomes.RAST.CDS.3729 or Pseudomonas_E_iridis_S13_bc10__testmultiplegenomes.RAST.CDS.5757.
- FAD + Glycerol 3-phosphate -> Dihydroxyacetone phosphate + FADH2 in the cytosol. glycerol 3 phosphate dehydrogenase FAD irreversible, encoded by Pseudomonas_E_iridis_S13_bc10__testmultiplegenomes.RAST.CDS.3729 or Pseudomonas_E_iridis_S13_bc10__testmultiplegenomes.RAST.CDS.5757.
- CDP-1,2-dianteisopentadecanoylglycerol (12-methyl-tetradecanoyl, anteiso-C15) + Glycerol 3-phosphate -> CMP + H+ + Phosphatidylglycerophosphate (12-methyl-tetradecanoyl, anteiso-C15) in the cytosol. anteisopentadecanoyl-CDPdiacylglycerolsn-glycerol-3-phosphate 3-phosphatidyltransferase, encoded by Pseudomonas_E_iridis_S13_bc10__testmultiplegenomes.RAST.CDS.1293.
- H2O + Phosphatidylglycerophosphate (12-methyl-tetradecanoyl, anteiso-C15) -> Phosphatidylglycerol (12-methyl-tetradecanoyl, anteiso-C15) + phosphate in the cytosol. anteisopentadecanoyl-Phosphatidylglycerophosphate phosphohydrolase, encoded by Pseudomonas_E_iridis_S13_bc10__testmultiplegenomes.RAST.CDS.5247.
- CDP-1,2-dianteisoheptadecanoylglycerol (14-methyl-hexadecanoyl, anteiso-C17) + Glycerol 3-phosphate -> CMP + H+ + Phosphatidylglycerophosphate (14-methyl-hexadecanoyl, anteiso-C17) in the cytosol. anteisoheptadecanoyl-CDPdiacylglycerolsn-glycerol-3-phosphate 3-phosphatidyltransferase, encoded by Pseudomonas_E_iridis_S13_bc10__testmultiplegenomes.RAST.CDS.1293.
- H2O + Phosphatidylglycerophosphate (14-methyl-hexadecanoyl, anteiso-C17) -> Phosphatidylglycerol (14-methyl-hexadecanoyl, anteiso-C17) + phosphate in the cytosol. anteisoheptadecanoyl-Phosphatidylglycerophosphate phosphohydrolase, encoded by Pseudomonas_E_iridis_S13_bc10__testmultiplegenomes.RAST.CDS.5247.
- CDP-1,2-diisotetradecanoylglycerol (12-methyl-tridecanoyl, iso-C14) + Glycerol 3-phosphate -> CMP + H+ + Phosphatidylglycerophosphate (12-methyltridecanoyl, iso-C14) in the cytosol. isotetradecanoyl-CDPdiacylglycerolsn-glycerol-3-phosphate 3-phosphatidyltransferase, encoded by Pseudomonas_E_iridis_S13_bc10__testmultiplegenomes.RAST.CDS.1293.